YL27 (AGStecher/OMM12-Resource): dTDP-4-O-demethyl-beta-L-noviose biosynthesis
Organism: an organism or community that the file does not name
3 reactions and 2 genes.

1. dTTP:alpha-D-glucose-1-phosphate thymidylyltransferase (rxn01675_c0), EC 2.7.7.24
   Glucose-1-phosphate + TTP <=> PPi + dTDPglucose  (cytosol)
   Genes: QQR08538_1
   KEGG R02328; MetaNetX MNXR99846

2. dTDPglucose 4,6-hydro-lyase (rxn01997_c0), EC 4.2.1.46
   dTDPglucose => H2O + dTDP-4-oxo-6-deoxy-D-glucose  (cytosol)
   Genes: QQR10163_1
   KEGG R06513; MetaNetX MNXR104761

3. dTDP-4-dehydro-6-deoxy-D-glucose 3,5-epimerase (rxn02000_c0), EC 5.1.3.13
   dTDP-4-oxo-6-deoxy-D-glucose <=> dTDP-4-oxo-L-rhamnose  (cytosol)
   KEGG R06514; MetaNetX MNXR104759

Genes: QQR08538_1, QQR10163_1